De Novo Triacylglycerol Biosynthesis TG(a-25:0/14:0/i-24:0) (SMP0038850, PW039754)

Organism: Homo sapiens
Category: Metabolite Pathway / Metabolic

Description
A triglyceride (TG, triacylglycerol, TAG, or triacylglyceride) is an ester derived from glycerol and three fatty acids. Triglycerides are the main constituents of body fat in humans and other animals, as well as vegetable fat. They are also present in the blood to enable the bidirectional transference of adipose fat and blood glucose from the liver, and are a major component of human skin oils. (Wikipedia) De novo biosynthesis of triglycerides is also known as the phosphatidic acid pathway, and it is mainly associated with the liver and adipose tissue. All membrane-localized enzymes are coloured dark green in the image. First, dihydroxyacetone phosphate (or glycerone phosphate) from glycolysis is used by the cytosolic enzyme glycerol-3-phosphate dehydrogenase [NAD(+)] to synthesize sn-glycerol 3-phosphate. Second, the mitochondrial outer membrane enzyme glycerol-3-phosphate acyltransferase esterifies an acyl-group to the sn-1 position of sn-glycerol 3-phosphate to form 1-acyl-sn-glycerol 3-phosphate (lysophosphatidic acid or LPA). The next three steps are localized to the endoplasmic reticulum membrane. The enzyme 1-acyl-sn-glycerol-3-phosphate acyltransferase converts LPA into phosphatidic acid (1,2-diacyl-sn-glycerol 3-phosphate) by esterifying an acyl-group to the sn-2 position of the glycerol backbone. Next, magnesium-dependent phosphatidate phosphatase catalyzes the conversion of phosphatidic acid into diacylglycerol. Last, the enzyme diacylglycerol O-acyltransferase synthesizes triacylglycerol from diacylglycerol and a fatty acyl-CoA.

Steps
1. NADH + Dihydroxyacetone phosphate + Hydrogen Ion => NAD + Glycerol 3-phosphate; catalyst: Glycerol-3-phosphate dehydrogenase [NAD(+)], cytoplasmic (GPD1)
2. Anteisopentacosanoyl-CoA + Glycerol 3-phosphate => Coenzyme A + LPA(a-25:0/0:0); catalyst: Glycerol-3-phosphate acyltransferase 1, mitochondrial (GPAM)
3. LPA(a-25:0/0:0) + Tetradecanoyl-CoA => Coenzyme A + PA(a-25:0/14:0); catalyst: 1-acyl-sn-glycerol-3-phosphate acyltransferase alpha (AGPAT1)
4. Water + PA(a-25:0/14:0) => DG(a-25:0/14:0/0:0) + Phosphate; catalyst: Phosphatidate phosphatase LPIN1 (LPIN1)
5. Isotetracosanoyl-CoA + DG(a-25:0/14:0/0:0) => Coenzyme A + TG(a-25:0/14:0/i-24:0); catalyst: Diacylglycerol O-acyltransferase 1 (DGAT1)

Linked pathways
Glycolysis via Dihydroxyacetone phosphate

Proteins
Glycerol-3-phosphate acyltransferase 1, mitochondrial (GPAM, Q9HCL2); Glycerol-3-phosphate dehydrogenase [NAD(+)], cytoplasmic (GPD1, P21695); 1-acyl-sn-glycerol-3-phosphate acyltransferase alpha (AGPAT1, Q99943); Diacylglycerol O-acyltransferase 1 (DGAT1, O75907); Phosphatidate phosphatase LPIN1 (LPIN1, Q14693)

Metabolites
Anteisopentacosanoyl-CoA; Coenzyme A; DG(a-25:0/14:0/0:0); Dihydroxyacetone phosphate; Glycerol 3-phosphate; Hydrogen Ion; Isotetracosanoyl-CoA; LPA(a-25:0/0:0); NAD; NADH; PA(a-25:0/14:0); Phosphate; TG(a-25:0/14:0/i-24:0); Tetradecanoyl-CoA; Water

References
PMID 18238778, PMID 21873652, PMID 16214399, PMID 8944226, PMID 24549054, PMID 7772607, PMID 14702039, PMID 17974005